Glycine and Serine Metabolism in an organism or community that the file does not name
Subsystem of SRR9206026.asm1 (Gibbons-Lab/2021_microbiome_course_data), a genome-scale metabolic model of an organism or community that the file does not name. It holds 14 reactions and 18 genes.
The model file names no subsystems; reactions are grouped by the subsystem or pathway that their identifiers have in BiGG, VMH, KEGG or MetaCyc, so a group may be only a fragment of its pathway.

- 4-Hydroxy-L-threonine <=> Glycolaldehyde + Glycine in the cytosol. 4-hydroxy-L-threonine aldolase, no gene assigned.
- L-Serine + 5,6,7,8-Tetrahydrofolate <=> Glycine + H2O + 5,10-Methylenetetrahydrofolate in the cytosol. Glycine hydroxymethyltransferase, reversible (EC 2.1.2.1), encoded by k141_61_181.
- Acetyl-CoA + Glycine <=> L-2-Amino-3-oxobutanoate + CoA in the cytosol. Glycine C-acetyltransferase (EC 2.3.1.29, 2.3.1.37), encoded by k141_131_150.
- (S)-2-Hydroxyglutarate + NAD+ <=> 2-Oxoglutarate + H+ + NADH in the cytosol. (S)-alpha-hydroxyglutarate dehydrogenase (EC 1.1.1.272, 1.1.1.399), encoded by k141_89_184.
- NADP+ + D-Serine <=> 2-Aminomalonate semialdehyde + H+ + NADPH in the cytosol. D-serine dehydrogenase, encoded by k141_102_31.
- NADP+ + L-Serine <=> 2-Aminomalonate semialdehyde + H+ + NADPH in the cytosol. L-serine dehydrogenase (EC 1.1.1.276), encoded by k141_102_31.
- ATP + (R)-Glycerate => D-Glycerate 2-phosphate + ADP + H+ in the cytosol. Glycerate kinase (EC 2.7.1.165, 2.7.1.31), encoded by k141_12_12.
- L-Aspartate 4-semialdehyde + H+ + NADH => L-Homoserine + NAD+ in the cytosol. Homoserine dehydrogenase  NADH   irreversible (EC 1.1.1.3), encoded by k141_23_259.
- 3-Phospho-D-glycerate + NAD+ => 3-Phosphohydroxypyruvate + H+ + NADH in the cytosol. Phosphoglycerate dehydrogenase (EC 1.1.1.95), encoded by k141_42_118 or k141_89_184 or k141_89_237 or k141_94_169 or (k141_42_118 and k141_89_184).
- 3-Phosphohydroxypyruvate + L-Glutamate => 2-Oxoglutarate + O-Phospho-L-serine in the cytosol. Phosphoserine transaminase (EC 2.6.1.52), encoded by k141_16_242 or k141_89_236.
- H2O + O-Phospho-L-serine => Phosphate + L-Serine in the cytosol. Phosphoserine phosphatase (L-serine) (EC 3.1.3.3), encoded by k141_17_275.
- L-Serine => Ammonium + Pyruvate in the cytosol. L-serine deaminase (EC 4.3.1.15, 4.3.1.17, 4.3.1.19), encoded by k141_109_8 or k141_21_83.
- D-Serine => Ammonium + Pyruvate in the cytosol. D-serine deaminase (EC 4.3.1.18), encoded by k141_109_8.
- NAD+ + L-Threonine => L-2-Amino-3-oxobutanoate + H+ + NADH in the cytosol. L-threonine dehydrogenase (EC 1.1.1.103), encoded by k141_126_204 or k141_126_31 or k141_131_151 or k141_45_147.

Genes: k141_89_184, k141_102_31, k141_61_181, k141_131_150, k141_12_12, k141_23_259, k141_42_118, k141_89_237, k141_94_169, k141_16_242, k141_89_236, k141_17_275, k141_109_8, k141_21_83, k141_126_204, k141_126_31, k141_131_151, k141_45_147